One subsystem of Path2Models BMID000000141628, a genome-scale metabolic model of Corynebacterium diphtheriae (strain HC01): 1 reaction and 2 genes.
The model assigns no subsystems; reactions are grouped by the KEGG pathway of their KEGG reaction, so a group may be only a fragment of its pathway. Arrows are two-way because the pipeline did not curate directions.

reaction | equation | compartment | EC | gene rule | PMID
R05146 | (KDO)2-(lauroyl)-lipid IVA + holo-[acyl-carrier protein] ⇌ a dodecanoyl-[acp] + (KDO)2-lipid IVA | intracellular | 2.3.1.- | CDHC01_1327 or MetaCyc_GHQ6_1360_MONOMER | -

Subsystem: Lipopolysaccharide biosynthesis